beta-alanine biosynthesis II in an organism or community that the file does not name
Subsystem of GCA_001729785.1 (dienerlab/2026_strain_course), a genome-scale metabolic model of an organism or community that the file does not name. It holds 14 reactions and 6 genes.

reaction | equation | compartment | EC | gene rule | PMID
Propanoate:CoA ligase (AMP-forming) | ATP + CoA + Propionate → PPi + H+ + AMP + Propionyl-CoA | cytosol | 6.2.1.17 | CP017183_1_319 | -
Propanoyl-CoA:(acceptor) 2,3-oxidoreductase | 2 H+ + FAD + Propionyl-CoA → Acrylyl-CoA + FADH2 | cytosol | 1.3.8.7 | - | -
3-Hydroxypropionyl-CoA hydro-lyase | 3-Hydroxypropanoyl-CoA ⇌ H2O + Acrylyl-CoA | cytosol | 4.2.1.17 | CP017183_1_2034 or CP017183_1_2035 or CP017183_1_3018 or CP017183_1_4115 | -
Butanoyl-CoA:oxygen 2-oxidoreductase | FADH2 + Crotonyl-CoA → H+ + FAD + Butyryl-CoA | cytosol | 1.3.8.1 | - | -
ATP:propanoate adenylyltransferase | ATP + Propionate → PPi + Propionyladenylate | cytosol | 6.2.1.17 | CP017183_1_319 | -
Propionyladenylate:CoA propionyltransferase | CoA + Propionyladenylate → H+ + AMP + Propionyl-CoA | cytosol | 6.2.1.17 | CP017183_1_319 | -
2-Methylpropanoyl-CoA:oxygen 2,3-oxidoreductase | O2 + 2 Isobutyryl-CoA → 2 H2O + 2 Methacrylyl-CoA | cytosol | 1.3.8.1 | - | -
rxn02261 | H2O + 3-Hydroxypropanoyl-CoA → 2 H+ + CoA + Hydracrylic acid | cytosol | 3.1.2.4 | CP017183_1_2034 | -
3-hydroxypropanoate:NAD+ oxidoreductase | NAD + Hydracrylic acid ⇌ H+ + NADH + 3-Oxopropanoate | cytosol | 1.1.1.59 | CP017183_1_1104 | -
(S)-2-methylbutanoyl-CoA:oxygen 2,3-oxidoreductase | O2 + 2 2-Methylbutyryl-CoA → 2 H2O + 2 Tiglyl-CoA | cytosol | 1.3.8.1 | - | -
3-Hydroxy-2-methylpropanoyl-CoA hydrolase | H2O + 3-Hydroxyisobutyryl-CoA → 2 H+ + CoA + 3-Hydroxyisobutyrate | cytosol | 3.1.2.4 | CP017183_1_2034 | -
Hexanoyl-CoA:(acceptor) 2,3-oxidoreductase | H+ + FAD + Hexanoyl-CoA ⇌ FADH2 + (2E)-Hexenoyl-CoA | cytosol | 1.3.8.7 | - | -
(S)-3-Hydroxyisobutyryl-CoA hydrolase | H2O + (S)-3-Hydroxyisobutyryl-CoA → H+ + CoA + 3-Hydroxyisobutyrate | cytosol | 3.1.2.4 | CP017183_1_2034 | -
3-Hydroxy-2-methylpropanoyl-CoA hydrolase | H2O + 3-Hydroxyisobutyryl-CoA → 2 H+ + CoA + (2R)-3-hydroxy-2-methylpropanoate | cytosol | 3.1.2.4 | CP017183_1_2034 | -

Genes: CP017183_1_319, CP017183_1_1104, CP017183_1_2034, CP017183_1_2035, CP017183_1_3018, CP017183_1_4115